Cardiolipin Biosynthesis CL(i-13:0/i-18:0/i-21:0/a-21:0)[rac] (SMP0463834)

Organism: Homo sapiens
Category: Metabolite Pathway / Metabolic

Summary
Cardiolipin (CL) is an important component of the inner mitochondrial membrane where it constitutes about 20% of the total lipid composition. It is essential for the optimal function of numerous enzymes that are involved in mitochondrial energy metabolism (Wikipedia). Cardiolipin biosynthesis occurs mainly in the mitochondria, but there also exists an alternative synthesis route for CDP-diacylglycerol that takes place in the endoplasmic reticulum. This second route may supplement this pathway. All membrane-localized enzymes are coloured dark green in the image. First, dihydroxyacetone phosphate (or glycerone phosphate) from glycolysis is used by the cytosolic enzyme glycerol-3-phosphate dehydrogenase [NAD(+)] to synthesize sn-glycerol 3-phosphate. Second, the mitochondrial outer membrane enzyme glycerol-3-phosphate acyltransferase esterifies an acyl-group to the sn-1 position of sn-glycerol 3-phosphate to form 1-acyl-sn-glycerol 3-phosphate (lysophosphatidic acid or LPA). Third, the enzyme 1-acyl-sn-glycerol-3-phosphate acyltransferase converts LPA into phosphatidic acid (PA or 1,2-diacyl-sn-glycerol 3-phosphate) by esterifying an acyl-group to the sn-2 position of the glycerol backbone. PA is then transferred to the inner mitochondrial membrane to continue cardiolipin synthesis. Fourth, magnesium-dependent phosphatidate cytidylyltransferase catalyzes the conversion of PA into CDP-diacylglycerol. Fifth, CDP-diacylglycerol--glycerol-3-phosphate 3-phosphatidyltransferase synthesizes phosphatidylglycerophosphate (PGP). Sixth, phosphatidylglycerophosphatase and protein-tyrosine phosphatase dephosphorylates PGP to form phosphatidylglycerol (PG). Last, cardiolipin synthase catalyzes the synthesis of cardiolipin by transferring a phosphatidyl group from a second CDP-diacylglycerol to PG. It requires a divalent metal cation cofactor.

References
PMID 16678169, PMID 21173190, PMID 22409430, PMID 18238778, PMID 24549054, PMID 7772607, PMID 14702039, PMID 17974005